Cardiolipin Biosynthesis CL(10:0/10:0/a-15:0/a-21:0) (SMP0175626, PW177318)

Organism: Homo sapiens
Category: Metabolic

Description:
Cardiolipin (CL) is an important component of the inner mitochondrial membrane where it constitutes about 20% of the total lipid composition. It is essential for the optimal function of numerous enzymes that are involved in mitochondrial energy metabolism (Wikipedia). Cardiolipin biosynthesis occurs mainly in the mitochondria, but there also exists an alternative synthesis route for CDP-diacylglycerol that takes place in the endoplasmic reticulum. This second route may supplement this pathway. All membrane-localized enzymes are coloured dark green in the image. First, dihydroxyacetone phosphate (or glycerone phosphate) from glycolysis is used by the cytosolic enzyme glycerol-3-phosphate dehydrogenase [NAD(+)] to synthesize sn-glycerol 3-phosphate. Second, the mitochondrial outer membrane enzyme glycerol-3-phosphate acyltransferase esterifies an acyl-group to the sn-1 position of sn-glycerol 3-phosphate to form 1-acyl-sn-glycerol 3-phosphate (lysophosphatidic acid or LPA). Third, the enzyme 1-acyl-sn-glycerol-3-phosphate acyltransferase converts LPA into phosphatidic acid (PA or 1,2-diacyl-sn-glycerol 3-phosphate) by esterifying an acyl-group to the sn-2 position of the glycerol backbone. PA is then transferred to the inner mitochondrial membrane to continue cardiolipin synthesis. Fourth, magnesium-dependent phosphatidate cytidylyltransferase catalyzes the conversion of PA into CDP-diacylglycerol. Fifth, CDP-diacylglycerol--glycerol-3-phosphate 3-phosphatidyltransferase synthesizes phosphatidylglycerophosphate (PGP). Sixth, phosphatidylglycerophosphatase and protein-tyrosine phosphatase dephosphorylates PGP to form phosphatidylglycerol (PG). Last, cardiolipin synthase catalyzes the synthesis of cardiolipin by transferring a phosphatidyl group from a second CDP-diacylglycerol to PG. It requires a divalent metal cation cofactor.

Proteins:
Glycerol-3-phosphate dehydrogenase [NAD(+)], cytoplasmic (GPD1, P21695); 1-Acyl-sn-glycerol-3-phosphate acyltransferase epsilon (AGPAT5, Q9NUQ2); Phosphatidate cytidylyltransferase 2 (CDS2, O95674); CDP-diacylglycerol--glycerol-3-phosphate 3-phosphatidyltransferase, mitochondrial (PGS1, Q32NB8); Phosphatidylglycerophosphatase and protein-tyrosine phosphatase 1 (PTPMT1, Q8WUK0); Cardiolipin synthase (CRLS1, Q9UJA2); Glycerol-3-phosphate acyltransferase

Genes in the diagram:
GPAM

Metabolites:
CDP-DG(10:0/10:0); CDP-DG(a-15:0/a-21:0); Coenzyme A; Cytidine monophosphate; Cytidine triphosphate; Decanoyl-CoA; Dihydroxyacetone phosphate; Glycerol 3-phosphate; Hydrogen Ion; LysoPA(10:0/0:0); NAD; NADH; PA(10:0/10:0); PG(16:0/16:0); PGP(10:0/10:0); Phosphate; Pyrophosphate; Water

Reactions among these elements:
1. Dihydroxyacetone phosphate + NADH => Glycerol 3-phosphate + NAD; enzyme: Glycerol-3-phosphate dehydrogenase [NAD(+)], cytoplasmic (GPD1)
2. Decanoyl-CoA + Glycerol 3-phosphate => Coenzyme A + LysoPA(10:0/0:0); enzyme: Glycerol-3-phosphate acyltransferase (GPAM), glycerol-3-phosphate acyltransferase
3. LysoPA(10:0/0:0) + Decanoyl-CoA => Coenzyme A + PA(10:0/10:0); enzyme: 1-Acyl-sn-glycerol-3-phosphate acyltransferase epsilon

References:
PMID 16678169, PMID 21173190, PMID 22409430, PMID 18238778, PMID 16460752, PMID 24549054, PMID 7772607, PMID 14702039, PMID 17974005